A KEGG organism pathway
Organism: Lactococcus lactis subsp. cremoris A76 (Prokaryotes > Bacteria > Bacilli > Lactococcus)
The steps and any description are KEGG's general ones. This genome's genes are matched to them by orthology.

[Reaction sequence 1]
(1) Pyruvate => (S)-2-Acetolactate. (S)-2-Acetolactate + CO2 <=> 2 Pyruvate (R00226, EC 2.2.1.6). Catalysed by acetolactate synthase I/II/III large subunit: llh_6610, llh_6820; acetolactate synthase I/III small subunit: llh_6605.
(2) (S)-2-Acetolactate <=> 3-Hydroxy-3-methyl-2-oxobutanoic acid (R05071, EC 1.1.1.86). Catalysed by ketol-acid reductoisomerase: llh_6600.
(3) 3-Hydroxy-3-methyl-2-oxobutanoic acid => (R)-2,3-Dihydroxy-3-methylbutanoate. (R)-2,3-Dihydroxy-3-methylbutanoate + NADP+ <=> 3-Hydroxy-3-methyl-2-oxobutanoic acid + NADPH + H+ (R04440, EC 1.1.1.86). Catalysed by ketol-acid reductoisomerase: llh_6600.
  Alternative to steps 2-3: (S)-2-Acetolactate => (R)-2,3-Dihydroxy-3-methylbutanoate. (R)-2,3-Dihydroxy-3-methylbutanoate + NADP+ <=> (S)-2-Acetolactate + NADPH + H+ (R04439, EC 1.1.1.86). Catalysed by ketol-acid reductoisomerase: llh_6600.
(4) (R)-2,3-Dihydroxy-3-methylbutanoate => 3-Methyl-2-oxobutanoic acid. (R)-2,3-Dihydroxy-3-methylbutanoate <=> 3-Methyl-2-oxobutanoic acid + H2O (R04441, EC 4.2.1.9). Catalysed by dihydroxy-acid dehydratase: llh_6620.
(5) 3-Methyl-2-oxobutanoic acid <=> L-Valine. L-Valine + 2-Oxoglutarate <=> 3-Methyl-2-oxobutanoic acid + L-Glutamate (R01214, EC 2.6.1.42). Catalysed by branched-chain amino acid aminotransferase: llh_7130.
(6) New starting compound: 2-Oxobutanoate => (S)-2-Aceto-2-hydroxybutanoate. Pyruvate + 2-Oxobutanoate <=> (S)-2-Aceto-2-hydroxybutanoate + CO2 (R08648, EC 2.2.1.6). Catalysed by acetolactate synthase I/II/III large subunit: llh_6610, llh_6820; acetolactate synthase I/III small subunit: llh_6605.
(7) (S)-2-Aceto-2-hydroxybutanoate <=> (R)-3-Hydroxy-3-methyl-2-oxopentanoate (R05069, EC 1.1.1.86). Catalysed by ketol-acid reductoisomerase: llh_6600.
(8) (R)-3-Hydroxy-3-methyl-2-oxopentanoate => (R)-2,3-Dihydroxy-3-methylpentanoate. (R)-2,3-Dihydroxy-3-methylpentanoate + NADP+ <=> (R)-3-Hydroxy-3-methyl-2-oxopentanoate + NADPH + H+ (R05068, EC 1.1.1.86). Catalysed by ketol-acid reductoisomerase: llh_6600.
(9) (R)-2,3-Dihydroxy-3-methylpentanoate => (S)-3-Methyl-2-oxopentanoic acid. (R)-2,3-Dihydroxy-3-methylpentanoate <=> (S)-3-Methyl-2-oxopentanoic acid + H2O (R05070, EC 4.2.1.9). Catalysed by dihydroxy-acid dehydratase: llh_6620.
(10) (S)-3-Methyl-2-oxopentanoic acid <=> L-Isoleucine. L-Isoleucine + 2-Oxoglutarate <=> (S)-3-Methyl-2-oxopentanoic acid + L-Glutamate (R02199, EC 2.6.1.42). Catalysed by branched-chain amino acid aminotransferase: llh_7130.

[Reaction sequence 2]
(1) Oxaloacetate + Acetyl-CoA => Citrate. Citrate + CoA <=> Acetyl-CoA + H2O + Oxaloacetate (R00351, EC 2.3.3.1, 2.3.3.5). Catalysed by citrate synthase: llh_9625.
(2) Citrate => Isocitrate. Citrate <=> cis-Aconitate + H2O (R01325, EC 4.2.1.3). Catalysed by aconitate hydratase: llh_9620. Then: Isocitrate <=> cis-Aconitate + H2O (R01900, EC 4.2.1.3). Catalysed by aconitate hydratase: llh_9620. Alternatively: Citrate <=> Isocitrate (R01324, EC 4.2.1.3). Catalysed by aconitate hydratase: llh_9620.
(3) Isocitrate => 2-Oxoglutarate. Isocitrate + NADP+ <=> Oxalosuccinate + NADPH + H+ (R01899, EC 1.1.1.42). Catalysed by isocitrate dehydrogenase: llh_9610. Then: Oxalosuccinate <=> 2-Oxoglutarate + CO2 (R00268, EC 1.1.1.42). Catalysed by isocitrate dehydrogenase: llh_9610. Alternatively: Isocitrate + NADP+ <=> 2-Oxoglutarate + CO2 + NADPH + H+ (R00267, EC 1.1.1.42). Catalysed by isocitrate dehydrogenase: llh_9610.

[Reaction sequence 3]
(1) L-Glutamate => N-Acetyl-L-glutamate. Acetyl-CoA + L-Glutamate <=> CoA + N-Acetyl-L-glutamate (R00259, EC 2.3.1.1). Catalysed by glutamate N-acetyltransferase / amino-acid N-acetyltransferase: llh_8785.
(2) N-Acetyl-L-glutamate => N-Acetyl-L-glutamate 5-phosphate. ATP + N-Acetyl-L-glutamate <=> ADP + N-Acetyl-L-glutamate 5-phosphate (R02649, EC 2.7.2.8). Catalysed by acetylglutamate kinase: llh_8770.
(3) N-Acetyl-L-glutamate 5-phosphate => N-Acetyl-L-glutamate 5-semialdehyde. N-Acetyl-L-glutamate 5-semialdehyde + Orthophosphate + NADP+ <=> N-Acetyl-L-glutamate 5-phosphate + NADPH + H+ (R03443, EC 1.2.1.38). Catalysed by N-acetyl-gamma-glutamyl-phosphate reductase: llh_8790.
(4) N-Acetyl-L-glutamate 5-semialdehyde => N-Acetylornithine. N-Acetylornithine + 2-Oxoglutarate <=> N-Acetyl-L-glutamate 5-semialdehyde + L-Glutamate (R02283, EC 2.6.1.11). Catalysed by acetylornithine/N-succinyldiaminopimelate aminotransferase: llh_8780.
(5) N-Acetylornithine => L-Ornithine. N-Acetylornithine + H2O <=> Acetate + L-Ornithine (R00669, EC 3.5.1.16). Catalysed by acetylornithine deacetylase: llh_10190. Alternatively: N-Acetylornithine + L-Glutamate <=> L-Ornithine + N-Acetyl-L-glutamate (R02282, EC 2.3.1.35). Catalysed by glutamate N-acetyltransferase / amino-acid N-acetyltransferase: llh_8785.

[Reaction sequence 4]
(1) 3-Methyl-2-oxobutanoic acid + Acetyl-CoA => alpha-Isopropylmalate. alpha-Isopropylmalate + CoA <=> Acetyl-CoA + 3-Methyl-2-oxobutanoic acid + H2O (R01213, EC 2.3.3.13). Catalysed by 2-isopropylmalate synthase: llh_6670.
(2) alpha-Isopropylmalate => (2R,3S)-3-Isopropylmalate. alpha-Isopropylmalate <=> 2-Isopropylmaleate + H2O (R03968, EC 4.2.1.33). Catalysed by 3-isopropylmalate/(R)-2-methylmalate dehydratase large subunit: llh_6640; 3-isopropylmalate/(R)-2-methylmalate dehydratase small subunit: llh_6630. Then: (2R,3S)-3-Isopropylmalate <=> 2-Isopropylmaleate + H2O (R04001, EC 4.2.1.33). Catalysed by 3-isopropylmalate/(R)-2-methylmalate dehydratase large subunit: llh_6640; 3-isopropylmalate/(R)-2-methylmalate dehydratase small subunit: llh_6630.
(3) (2R,3S)-3-Isopropylmalate => 4-Methyl-2-oxopentanoate. (2R,3S)-3-Isopropylmalate + NAD+ <=> (2S)-2-Isopropyl-3-oxosuccinate + NADH + H+ (R04426, EC 1.1.1.85). Catalysed by 3-isopropylmalate dehydrogenase: llh_6655. Then: 4-Methyl-2-oxopentanoate + CO2 <=> (2S)-2-Isopropyl-3-oxosuccinate (R01652). Non-enzymatic.

[Reaction sequence 5]
(1) Pyruvate + Thiamin diphosphate => 2-(alpha-Hydroxyethyl)thiamine diphosphate. Pyruvate + Thiamin diphosphate <=> 2-(alpha-Hydroxyethyl)thiamine diphosphate + CO2 (R00014, EC 1.2.4.1, 2.2.1.6). Catalysed by pyruvate dehydrogenase E1 component subunit alpha: llh_0210; pyruvate dehydrogenase E1 component subunit beta: llh_0205; acetolactate synthase I/II/III large subunit: llh_6610, llh_6820; acetolactate synthase I/III small subunit: llh_6605.
(2) 2-(alpha-Hydroxyethyl)thiamine diphosphate + Enzyme N6-(lipoyl)lysine <=> [Dihydrolipoyllysine-residue acetyltransferase] S-acetyldihydrolipoyllysine + Thiamin diphosphate (R03270, EC 1.2.4.1). Catalysed by pyruvate dehydrogenase E1 component subunit alpha: llh_0210; pyruvate dehydrogenase E1 component subunit beta: llh_0205.
(3) [Dihydrolipoyllysine-residue acetyltransferase] S-acetyldihydrolipoyllysine => Acetyl-CoA + Enzyme N6-(dihydrolipoyl)lysine. Acetyl-CoA + Enzyme N6-(dihydrolipoyl)lysine <=> CoA + [Dihydrolipoyllysine-residue acetyltransferase] S-acetyldihydrolipoyllysine (R02569, EC 2.3.1.12). Catalysed by pyruvate dehydrogenase E2 component (dihydrolipoyllysine-residue acetyltransferase): llh_0200.
  Alternative to steps 1-3: Pyruvate => Acetyl-CoA. Pyruvate + CoA + NAD+ <=> Acetyl-CoA + CO2 + NADH + H+ (R00209, EC 1.2.1.104). Catalysed by pyruvate dehydrogenase E1 component subunit alpha: llh_0210; pyruvate dehydrogenase E1 component subunit beta: llh_0205; dihydrolipoyl dehydrogenase: llh_0195; pyruvate dehydrogenase E2 component (dihydrolipoyllysine-residue acetyltransferase): llh_0200. Alternatively: 2 Reduced ferredoxin + Acetyl-CoA + CO2 + 2 H+ <=> 2 Oxidized ferredoxin + Pyruvate + CoA (R01196, EC 1.2.7.1). Catalysed by pyruvate-ferredoxin/flavodoxin oxidoreductase: llh_2480. Alternatively: Pyruvate + CoA + Oxidized flavodoxin <=> Acetyl-CoA + CO2 + Reduced flavodoxin (R10866, EC 1.2.8.1). Catalysed by pyruvate-ferredoxin/flavodoxin oxidoreductase: llh_2480.
(4) Enzyme N6-(dihydrolipoyl)lysine => Enzyme N6-(lipoyl)lysine. Enzyme N6-(dihydrolipoyl)lysine + NAD+ <=> Enzyme N6-(lipoyl)lysine + NADH + H+ (R07618, EC 1.8.1.4). Catalysed by dihydrolipoyl dehydrogenase: llh_0195.

[Reaction sequence 6 (genes listed for only part of it)]
(1) Pyruvate => (R)-2-Methylmalate. Reaction R07399. No gene is listed for this step.
(2) (R)-2-Methylmalate => 2-Methylmaleate. (R)-2-Methylmalate <=> 2-Methylmaleate + H2O (R03896, EC 4.2.1.35). Catalysed by 3-isopropylmalate/(R)-2-methylmalate dehydratase large subunit: llh_6640; 3-isopropylmalate/(R)-2-methylmalate dehydratase small subunit: llh_6630.
(3) 2-Methylmaleate => D-erythro-3-Methylmalate. 2-Methylmaleate + H2O <=> D-erythro-3-Methylmalate (R03898, EC 4.2.1.35). Catalysed by 3-isopropylmalate/(R)-2-methylmalate dehydratase large subunit: llh_6640; 3-isopropylmalate/(R)-2-methylmalate dehydratase small subunit: llh_6630.
(4) D-erythro-3-Methylmalate => 2-Oxobutanoate. 2-Oxobutanoate + CO2 + NADH + H+ <=> D-erythro-3-Methylmalate + NAD+ (R00994, EC 1.1.1.85). Catalysed by 3-isopropylmalate dehydrogenase: llh_6655.

[Further reactions]
  L-Aspartate => 4-Phospho-L-aspartate. ATP + L-Aspartate <=> ADP + 4-Phospho-L-aspartate (R00480, EC 2.7.2.4). Catalysed by aspartate kinase: llh_9155.
  4-Phospho-L-aspartate => L-Aspartate 4-semialdehyde. L-Aspartate 4-semialdehyde + Orthophosphate + NADP+ <=> 4-Phospho-L-aspartate + NADPH + H+ (R02291, EC 1.2.1.11). Catalysed by aspartate-semialdehyde dehydrogenase: llh_4385.
  2-Oxoglutarate <=> L-Glutamate. L-Alanine + 2-Oxoglutarate <=> Pyruvate + L-Glutamate (R00258, EC 2.6.1.2). Catalysed by alanine-synthesizing transaminase: llh_1025.
  2-Oxoglutarate => Succinyl-CoA. 2-Oxoglutarate + CoA + NAD+ <=> Succinyl-CoA + CO2 + NADH + H+ (R08549, EC 1.2.1.105). Catalysed by dihydrolipoyl dehydrogenase: llh_0195.
  2-Oxoadipate => Glutaryl-CoA. 2-Oxoadipate + CoA + NAD+ <=> Glutaryl-CoA + CO2 + NADH + H+ (R01933, EC 1.2.1.-). Catalysed by dihydrolipoyl dehydrogenase: llh_0195.
  (S)-2-Acetolactate => (R)-Acetoin. (S)-2-Acetolactate <=> (R)-Acetoin + CO2 (R02948, EC 4.1.1.5). Catalysed by acetolactate decarboxylase: llh_6070, llh_6580.
  3-Methyl-2-oxobutanoic acid => 2-Methylpropanoyl-CoA. 3-Methyl-2-oxobutanoic acid + CoA + NAD+ <=> 2-Methylpropanoyl-CoA + CO2 + NADH + H+ (R01210, EC 1.2.1.25). Catalysed by dihydrolipoyl dehydrogenase: llh_0195.
  2-Oxobutanoate <=> (S)-2-Aminobutanoate. (S)-2-Aminobutanoate + 2-Oxoglutarate <=> 2-Oxobutanoate + L-Glutamate (R10991, EC 2.6.1.42). Catalysed by branched-chain amino acid aminotransferase: llh_7130.
  (S)-3-Methyl-2-oxopentanoic acid => (S)-2-Methylbutanoyl-CoA. (S)-3-Methyl-2-oxopentanoic acid + CoA + NAD+ <=> (S)-2-Methylbutanoyl-CoA + CO2 + NADH + H+ (R03171, EC 1.2.1.25). Catalysed by dihydrolipoyl dehydrogenase: llh_0195.
  alpha-Isopropylmalate => (2R,3S)-3-Isopropylmalate. (2R,3S)-3-Isopropylmalate <=> alpha-Isopropylmalate (R10170, EC 4.2.1.33). Catalysed by 3-isopropylmalate/(R)-2-methylmalate dehydratase large subunit: llh_6640; 3-isopropylmalate/(R)-2-methylmalate dehydratase small subunit: llh_6630.
  (2R,3S)-3-Isopropylmalate => 4-Methyl-2-oxopentanoate. (2R,3S)-3-Isopropylmalate + NAD+ <=> 4-Methyl-2-oxopentanoate + CO2 + NADH + H+ (R10052, EC 1.1.1.85). Catalysed by 3-isopropylmalate dehydrogenase: llh_6655.
  4-Methyl-2-oxopentanoate <=> L-Leucine. L-Leucine + 2-Oxoglutarate <=> 4-Methyl-2-oxopentanoate + L-Glutamate (R01090, EC 2.6.1.42). Catalysed by branched-chain amino acid aminotransferase: llh_7130.
  4-Methyl-2-oxopentanoate => 3-Methylbutanoyl-CoA. 4-Methyl-2-oxopentanoate + CoA + NAD+ <=> 3-Methylbutanoyl-CoA + CO2 + NADH + H+ (R01651, EC 1.2.1.25). Catalysed by dihydrolipoyl dehydrogenase: llh_0195.
  2-(2'-Methylthio)ethylmalic acid <=> 3-(2'-Methylthio)ethylmalic acid (R08620, EC 4.2.1.170). Catalysed by 3-isopropylmalate/(R)-2-methylmalate dehydratase large subunit: llh_6640.
  Links 2-Oxo-5-methylthiopentanoic acid and Homomethionine. 2-Oxo-5-methylthiopentanoic acid + L-Amino acid <=> Homomethionine + 2-Oxo acid (R08622, EC 2.6.1.-). Catalysed by branched-chain amino acid aminotransferase: llh_7130.
  2-(3'-Methylthio)propylmalic acid <=> 3-(3'-Methylthio)propylmalic acid (R08624, EC 4.2.1.170). Catalysed by 3-isopropylmalate/(R)-2-methylmalate dehydratase large subunit: llh_6640.
  Links 2-Oxo-6-methylthiohexanoic acid and Dihomomethionine. 2-Oxo-6-methylthiohexanoic acid + L-Amino acid <=> Dihomomethionine + 2-Oxo acid (R08626, EC 2.6.1.-). Catalysed by branched-chain amino acid aminotransferase: llh_7130.
  2-(4'-Methylthio)butylmalic acid <=> 3-(4'-Methylthio)butylmalic acid (R08628, EC 4.2.1.170). Catalysed by 3-isopropylmalate/(R)-2-methylmalate dehydratase large subunit: llh_6640.
  2-(5'-Methylthio)pentylmalic acid <=> 3-(5'-Methylthio)pentylmalic acid (R08634, EC 4.2.1.170). Catalysed by 3-isopropylmalate/(R)-2-methylmalate dehydratase large subunit: llh_6640.
  2-(6'-Methylthio)hexylmalic acid <=> 3-(6'-Methylthio)hexylmalic acid (R08641, EC 4.2.1.170). Catalysed by 3-isopropylmalate/(R)-2-methylmalate dehydratase large subunit: llh_6640.
  2-(7'-Methylthio)heptylmalic acid <=> 3-(7'-Methylthio)heptylmalic acid (R08645, EC 4.2.1.170). Catalysed by 3-isopropylmalate/(R)-2-methylmalate dehydratase large subunit: llh_6640.

The pathway described above: 2-Oxocarboxylic acid metabolism - Lactococcus lactis subsp. cremoris A76
KEGG pathway llr01210
Class: Pathway map

[Modules complete in this genome]
  Valine/isoleucine biosynthesis, pyruvate => valine / 2-oxobutanoate => isoleucine (M00019)
  Ornithine biosynthesis, glutamate => ornithine (M00028)
  Citrate cycle, first carbon oxidation, oxaloacetate => 2-oxoglutarate (M00010)
  Leucine biosynthesis, 2-oxoisovalerate => 2-oxoisocaproate (M00432)
  Pyruvate oxidation, pyruvate => acetyl-CoA (M00307)
